2702.328 (emmamglass/bacterialvaginosis_interactions): Riboflavin metabolism
Organism: Gardnerella vaginalis
4 reactions and 3 genes.
The model file names no subsystems; reactions are grouped by the subsystem or pathway that their identifiers have in BiGG, VMH, KEGG or MetaCyc, so a group may be only a fragment of its pathway.
Gene identifiers with a prefix, such as sbr:SY1_23010, appear to be sequence matches in KEGG and can belong to other species.

1. ATP:riboflavin 5'-phosphotransferase (rxn32424_c), EC 2.7.1.26
   Riboflavin + ATP ⇌ FMN + ADP  (cytosol)
   Genes: sbr:SY1_23010 or gvh:HMPREF9231_1208

2. ATP:FMN adenylyltransferase (rxn33129_c), EC 2.7.7.2
   ATP + FMN → FAD + PPi  (cytosol)
   Genes: sbr:SY1_23010 or gvh:HMPREF9231_1208

3. 5-amino-6-(5-phosphoribitylamino)uracil phosphatase (rxn31834_c), EC 3.1.3.-, 3.1.3.104
   5-Amino-6--5-phosphoribitylaminouracil + H2O → 4--1-D-Ribitylamino-5-aminouracil + Phosphate  (cytosol)
   Genes: clt:CM240_0372

4. FAD nucleotidohydrolase (rxn00121_c), EC 3.6.1.18, 3.6.1.9
   FAD + H2O → FMN + AMP + 2 H+  (cytosol)